FA metabolism in Homo sapiens
Subsystem of S1SBMLmodel (MolecularBioinformatics/NAD-GSMM), a genome-scale metabolic model of Homo sapiens. It holds 13 reactions and 7 genes.

reaction | equation | compartment | EC | gene rule | PMID
MTPC16_MitoCore: MTPC16 MitoCore trans-Hexadec-2-enoyl-CoA + H2O + NAD+ + CoA -> Tetradecanoyl-CoA + NADH + Acetyl-CoA | (S)-3-Hydroxyhexadecanoyl-CoA + CoA + H2O + NAD ⇌ Acetyl-CoA + H + NADH + Tetradecanoyl-CoA | unknownCompartment2 | 4.2.1.74, 1.1.1.211, 2.3.1.16 | HADHA and HADHB | -
MTPC14_MitoCore: MTPC14 MitoCore trans-Hexadec-2-enoyl-CoA + H2O + NAD+ + CoA -> Lauroyl-CoA + NADH + Acetyl-CoA | trans-Tetradec-2-enoyl-CoA + CoA + H2O + NAD ⇌ Acetyl-CoA + Lauroyl-CoA + H + NADH | unknownCompartment2 | 4.2.1.74, 1.1.1.211, 2.3.1.16 | HADHA and HADHB | -
r1447: r1447 Lauroyl-CoA + Q --> 2-trans-Dodecenoyl-CoA + QH2 | Lauroyl-CoA + Ubiquinone → 2-trans-Dodecenoyl-CoA + Ubiquinol | unknownCompartment2 | 1.3.8.7, 1.5.5.1 | ACADM and ETFDH | -
r0722: r0722 (S)-3-Hydroxydodecanoyl-CoA + NAD+ --> 3-Oxododecanoyl-CoA + NADH + H+ | (S)-3-Hydroxydodecanoyl-CoA + NAD ⇌ 3-Oxododecanoyl-CoA + H + NADH | unknownCompartment2 | 1.1.1.35 | HADH | -
r1451: r1451 Decanoyl-CoA + Q -->trans-Dec-2-enoyl-CoA + QH2 | Decanoyl-CoA + Ubiquinone → trans-Dec-2-enoyl-CoA + Ubiquinol | unknownCompartment2 | 1.3.8.7, 1.5.5.1 | ACADM and ETFDH | -
r0726: r0726 (S)-Hydroxydecanoyl-CoA + NAD+ --> 3-Oxodecanoyl-CoA + NADH + H+ | (S)-Hydroxydecanoyl-CoA + NAD ⇌ 3-Oxodecanoyl-CoA + H + NADH | unknownCompartment2 | 1.1.1.35 | HADH | -
r1448: r1448 Octanoyl-CoA + Q --> trans-Oct-2-enoyl-CoA + QH2 | Octanoyl-CoA + Ubiquinone → trans-Oct-2-enoyl-CoA + Ubiquinol | unknownCompartment2 | 1.3.8.7, 1.5.5.1 | ACADM and ETFDH | -
r0730: r0730 (S)-Hydroxyoctanoyl-CoA + NAD+ --> 3-Oxooctanoyl-CoA + NADH + H+ | (S)-3-Hydroxyoctanoyl-CoA + NAD ⇌ H + 3-Oxooctanoyl-CoA + NADH | unknownCompartment2 | 1.1.1.35 | HADH | -
r1450: r1450 Hexanoyl-CoA + Q --> trans-Hex-2-enoyl-CoA + QH2 | Hexanoyl-CoA + Ubiquinone → trans-Hex-2-enoyl-CoA + Ubiquinol | unknownCompartment2 | 1.3.8.7, 1.5.5.1 | ACADM and ETFDH | -
r0733: r0733 (S)-Hydroxyhexanoyl-CoA + NAD+ --> 3-Oxohexanoyl-CoA + NADH + H+ | (S)-Hydroxyhexanoyl-CoA + NAD ⇌ H + 3-Oxohexanoyl-CoA + NADH | unknownCompartment2 | 1.1.1.35 | HADH | -
r1446: r1446 Butanoyl-CoA + Q --> QH2 + Crotonoyl-CoA | Butanoyl-CoA + Ubiquinone → Crotonoyl-CoA + Ubiquinol | unknownCompartment2 | 1.3.8.1, 1.5.5.1 | ACADS and ETFDH | -
ECOAH1m: ECOAH1m (S)-3-Hydroxybutanoyl-CoA --> Crotonoyl-CoA + H2O | (S)-3-Hydroxybutanoyl-CoA ⇌ Crotonoyl-CoA + H2O | unknownCompartment2 | 4.2.1.17 | ECHS1 | -
HACD1m: HACD1m Acetoacetyl-CoA + NADH + H+ --> (S)-3-Hydroxybutanoyl-CoA + NAD+ | Acetoacetyl-CoA + H + NADH ⇌ (S)-3-Hydroxybutanoyl-CoA + NAD | unknownCompartment2 | 1.1.1.35 | HADH | -